One subsystem of AGORA2 Helicobacter pylori GAM260ASi, a genome-scale metabolic model of Helicobacter pylori GAM260ASi, version 2.01: 3 reactions and 2 genes.
Reactions are grouped by the subsystem they have in other AGORA2 strains.

1. Glycolate oxidase, EC 1.1.3.15
   glycolate + O2 -> glyoxylate + Hydrogen peroxide  (cytoplasm)
   Genes: HMPREF1416_RS07030
   Rhea 25314; KEGG R00475; MetaNetX MNXR100338

2. Glyoxylate Oxidase
   glyoxylate + H2O + NAD+ -> 2 H+ + NADH + oxalate(2-)  (cytoplasm)
   Genes: WP_001952700.1
   MetaNetX MNXR100304

3. (S)-2-Hydroxy-acid:oxygen 2-oxidoreductase
   O2 + (S)-2-Hydroxy acid <-> 2-Oxocarboxylate + Hydrogen peroxide  (cytoplasm)
   Genes: HMPREF1416_RS07030

Genes: WP_001952700.1, HMPREF1416_RS07030

Subsystem: Glyoxylate and dicarboxylate metabolism